# De Novo Triacylglycerol Biosynthesis TG(a-21:0/i-14:0/22:0) (PW164461)

Organism: Bos taurus
Category: Metabolic
Propagated by homology from PW039360

## Description
A triglyceride (TG, triacylglycerol, TAG, or triacylglyceride) is an ester derived from glycerol and three fatty acids. Triglycerides are the main constituents of body fat in humans and other animals, as well as vegetable fat. They are also present in the blood to enable the bidirectional transference of adipose fat and blood glucose from the liver, and are a major component of human skin oils. (Wikipedia) De novo biosynthesis of triglycerides is also known as the phosphatidic acid pathway, and it is mainly associated with the liver and adipose tissue. All membrane-localized enzymes are coloured dark green in the image. First, dihydroxyacetone phosphate (or glycerone phosphate) from glycolysis is used by the cytosolic enzyme glycerol-3-phosphate dehydrogenase [NAD(+)] to synthesize sn-glycerol 3-phosphate. Second, the mitochondrial outer membrane enzyme glycerol-3-phosphate acyltransferase esterifies an acyl-group to the sn-1 position of sn-glycerol 3-phosphate to form 1-acyl-sn-glycerol 3-phosphate (lysophosphatidic acid or LPA). The next three steps are localized to the endoplasmic reticulum membrane. The enzyme 1-acyl-sn-glycerol-3-phosphate acyltransferase converts LPA into phosphatidic acid (1,2-diacyl-sn-glycerol 3-phosphate) by esterifying an acyl-group to the sn-2 position of the glycerol backbone. Next, magnesium-dependent phosphatidate phosphatase catalyzes the conversion of phosphatidic acid into diacylglycerol. Last, the enzyme diacylglycerol O-acyltransferase synthesizes triacylglycerol from diacylglycerol and a fatty acyl-CoA.

## Reactions among these elements
1. Dihydroxyacetone phosphate + NADH => Glycerol 3-phosphate + NAD; catalysed by Glycerol-3-phosphate dehydrogenase [NAD(+)], cytoplasmic (GPD1)
2. Anteisoheneicosanoyl-CoA + Glycerol 3-phosphate => Coenzyme A + LysoPA(a-21:0/0:0); catalysed by Glycerol-3-phosphate acyltransferase (GNPAT)
3. LysoPA(a-21:0/0:0) + Isotetradecanoyl-CoA => Coenzyme A + PA(a-21:0/i-14:0); catalysed by 1-Acyl-sn-glycerol-3-phosphate acyltransferase (AGPAT1)
4. PA(a-21:0/i-14:0) + Water => DG(a-21:0/i-14:0/0:0) + Phosphate; catalysed by Phosphatidate phosphatase
5. DG(a-21:0/i-14:0/0:0) + Docosanoyl-CoA => TG(a-21:0/i-14:0/22:0) + Coenzyme A; catalysed by Diacylglycerol O-acyltransferase

## Proteins
Glycerol-3-phosphate dehydrogenase [NAD(+)], cytoplasmic (GPD1, Q5EA88)

## Metabolites
Anteisoheneicosanoyl-CoA; Coenzyme A; DG(a-21:0/i-14:0/0:0); Dihydroxyacetone phosphate; Docosanoyl-CoA; Glycerol 3-phosphate; Hydrogen Ion; Isotetradecanoyl-CoA; LysoPA(a-21:0/0:0); NAD; NADH; PA(a-21:0/i-14:0); Phosphate; TG(a-21:0/i-14:0/22:0); Water